MGYG000314960.gff (ParkinsonLab/ChickenGIT_modeling): pentose phosphate pathway (partial)
Organism: an organism or community that the file does not name
9 reactions and 1 gene.

1. D-Fructose 6-phosphate:D-glyceraldehyde-3-phosphate glycolaldehyde transferase (rxn00785_c0), EC 2.2.1.1
   D-fructose-6-phosphate + Glyceraldehyde3-phosphate ⇌ D-Xylulose5-phosphate + D-Erythrose4-phosphate  (cytosol)
   Genes: MGYG000314960_27_15815_17785
   KEGG R01067; MetaNetX MNXR106812

2. Sedoheptulose-7-phosphate:D-glyceraldehyde-3-phosphate glycolaldehyde transferase (rxn01200_c0), EC 2.2.1.1
   Glyceraldehyde3-phosphate + Sedoheptulose7-phosphate ⇌ ribose-5-phosphate + D-Xylulose5-phosphate  (cytosol)
   Genes: MGYG000314960_27_15815_17785
   MetaNetX MNXR107105

3. sedoheptulose-7-phosphate:D-glyceraldehyde-3-phosphate glycolaldehydetransferase (rxn04443_c0), EC 2.2.1.1
   ribose-5-phosphate + Aminofructose 6-phosphate ⇌ Sedoheptulose7-phosphate + Iminoerythrose 4-phosphate  (cytosol)
   Genes: MGYG000314960_27_15815_17785
   MetaNetX MNXR110376

4. D-Sedoheptulose-7-phosphate:thiamin diphosphate glycolaldehydetransferase (rxn04678_c0), EC 2.2.1.1
   Sedoheptulose7-phosphate + TPP ⇌ ribose-5-phosphate + 2-(1,2-Dihydroxyethyl)-TPP  (cytosol)
   Genes: MGYG000314960_27_15815_17785
   MetaNetX MNXR110600

5. D-xylulose-5-phosphate:thiamin diphosphate glycolaldehydetransferase (rxn04676_c0), EC 2.2.1.1
   D-Xylulose5-phosphate + TPP ⇌ Glyceraldehyde3-phosphate + 2-(1,2-Dihydroxyethyl)-TPP  (cytosol)
   Genes: MGYG000314960_27_15815_17785
   KEGG R06861; MetaNetX MNXR110598

6. Sedoheptulose-7-phosphate:D-glyceraldehyde-3-phosphate glycolaldehyde transferase (rxn15228_c0), EC 2.2.1.1
   Glyceraldehyde3-phosphate + Sedoheptulose7-phosphate ⇌ D-Xylulose5-phosphate + alpha-D-Ribose 5-phosphate  (cytosol)
   Genes: MGYG000314960_27_15815_17785

7. beta-D-Fructose 6-phosphate:D-glyceraldehyde-3-phosphate glycolaldehyde transferase (rxn15271_c0), EC 2.2.1.1
   Glyceraldehyde3-phosphate + 6-O-phosphonato-beta-D-fructofuranose ⇌ D-Xylulose5-phosphate + D-Erythrose4-phosphate  (cytosol)
   Genes: MGYG000314960_27_15815_17785

8. sedoheptulose-7-phosphate:D-glyceraldehyde-3-phosphate glycolaldehydetransferase (rxn15630_c0), EC 2.2.1.1
   Aminofructose 6-phosphate + alpha-D-Ribose 5-phosphate ⇌ Sedoheptulose7-phosphate + Iminoerythrose 4-phosphate  (cytosol)
   Genes: MGYG000314960_27_15815_17785

9. D-Sedoheptulose-7-phosphate:thiamin diphosphate glycolaldehydetransferase (rxn15640_c0), EC 2.2.1.1
   Sedoheptulose7-phosphate + TPP ⇌ 2-(1,2-Dihydroxyethyl)-TPP + alpha-D-Ribose 5-phosphate  (cytosol)
   Genes: MGYG000314960_27_15815_17785